Pathway: Microbial metabolism in diverse environments - Bacillus cereus F837/76 (part 1 of 2)
KEGG pathway bcf01120
Organism: Bacillus cereus F837/76 (Prokaryotes > Bacteria > Bacilli > Bacillus)
Genes are placed on KEGG's reference pathway by orthology. The organism may not use every step.
Class: Pathway map

## Pentose phosphate pathway (Pentose phosphate cycle) (module M00004, complete in this genome)
(1) beta-D-Glucose 6-phosphate <=> D-Glucono-1,5-lactone 6-phosphate. beta-D-Glucose 6-phosphate + NADP+ <=> D-Glucono-1,5-lactone 6-phosphate + NADPH + H+ (R02736, EC 1.1.1.363, 1.1.1.49). Catalysed by glucose-6-phosphate 1-dehydrogenase: bcf_16740. Alternatively: beta-D-Glucose 6-phosphate + NAD+ <=> D-Glucono-1,5-lactone 6-phosphate + NADH + H+ (R10907, EC 1.1.1.363). Catalysed by glucose-6-phosphate 1-dehydrogenase: bcf_16740.
(2) D-Glucono-1,5-lactone 6-phosphate <=> 6-Phospho-D-gluconate. D-Glucono-1,5-lactone 6-phosphate + H2O <=> 6-Phospho-D-gluconate (R02035, EC 3.1.1.31). Catalysed by 6-phosphogluconolactonase: bcf_16710.
(3) 6-Phospho-D-gluconate <=> D-Ribulose 5-phosphate. 6-Phospho-D-gluconate + NADP+ <=> D-Ribulose 5-phosphate + CO2 + NADPH + H+ (R01528, EC 1.1.1.44). Catalysed by 6-phosphogluconate dehydrogenase: bcf_01005, bcf_16730. Alternatively: 6-Phospho-D-gluconate + NAD+ <=> D-Ribulose 5-phosphate + CO2 + NADH + H+ (R10221, EC 1.1.1.343). Catalysed by 6-phosphogluconate dehydrogenase: bcf_01005, bcf_16730.
(4) D-Ribulose 5-phosphate <=> D-Xylulose 5-phosphate (R01529, EC 5.1.3.1). Catalysed by ribulose-phosphate 3-epimerase: bcf_19170.
(5) From the product of step 3: D-Ribulose 5-phosphate <=> D-Ribose 5-phosphate. D-Ribose 5-phosphate <=> D-Ribulose 5-phosphate (R01056, EC 5.3.1.6). Catalysed by ribose 5-phosphate isomerase A: bcf_13670; ribose 5-phosphate isomerase B: bcf_26680.
(6) D-Ribose 5-phosphate + D-Xylulose 5-phosphate <=> Sedoheptulose 7-phosphate + D-Glyceraldehyde 3-phosphate. Sedoheptulose 7-phosphate + D-Glyceraldehyde 3-phosphate <=> D-Ribose 5-phosphate + D-Xylulose 5-phosphate (R01641, EC 2.2.1.1). Catalysed by transketolase: bcf_16735, bcf_18295.
(7) Sedoheptulose 7-phosphate + D-Glyceraldehyde 3-phosphate <=> D-Erythrose 4-phosphate + D-Fructose 6-phosphate (R08575, EC 2.2.1.2). Catalysed by transaldolase: bcf_03440, bcf_16725.
(8) D-Erythrose 4-phosphate + D-Xylulose 5-phosphate <=> D-Fructose 6-phosphate + D-Glyceraldehyde 3-phosphate. D-Fructose 6-phosphate + D-Glyceraldehyde 3-phosphate <=> D-Erythrose 4-phosphate + D-Xylulose 5-phosphate (R01067, EC 2.2.1.1). Catalysed by transketolase: bcf_16735, bcf_18295.
(9) D-Fructose 6-phosphate <=> alpha-D-Glucose 6-phosphate. alpha-D-Glucose 6-phosphate <=> D-Fructose 6-phosphate (R13199, EC 5.3.1.9). Catalysed by glucose-6-phosphate isomerase: bcf_24560.
(10) alpha-D-Glucose 6-phosphate <=> beta-D-Glucose 6-phosphate (R02739, EC 5.3.1.9). Catalysed by glucose-6-phosphate isomerase: bcf_24560.

## Catechol meta-cleavage, catechol => acetyl-CoA / 4-methylcatechol => propanoyl-CoA (module M00569, complete in this genome)
(1) Catechol <=> 2-Hydroxymuconate semialdehyde. Catechol + Oxygen <=> 2-Hydroxymuconate semialdehyde (R00816, EC 1.13.11.2). Catalysed by catechol 2,3-dioxygenase: bcf_17400, bcf_21685.
(2) 2-Hydroxymuconate semialdehyde <=> 2-Hydroxymuconate. 2-Hydroxymuconate semialdehyde + NAD+ + H2O <=> 2-Hydroxymuconate + NADH + H+ (R02762, EC 1.2.1.85). Catalysed by aminomuconate-semialdehyde/2-hydroxymuconate-6-semialdehyde dehydrogenase: bcf_10200.
(3) 2-Hydroxymuconate <=> gamma-Oxalocrotonate (R03966, EC 5.3.2.6). Catalysed by 4-oxalocrotonate tautomerase: bcf_10225, bcf_27000.
(4) gamma-Oxalocrotonate <=> 2-Hydroxy-2,4-pentadienoate. gamma-Oxalocrotonate <=> 2-Hydroxy-2,4-pentadienoate + CO2 (R02602, EC 4.1.1.77). Catalysed by 2-oxo-3-hexenedioate decarboxylase: bcf_10220.
(5) 2-Hydroxy-2,4-pentadienoate <=> 4-Hydroxy-2-oxopentanoate. 2-Hydroxy-2,4-pentadienoate + H2O <=> 4-Hydroxy-2-oxopentanoate (R02601, EC 4.2.1.80). Catalysed by 2-keto-4-pentenoate hydratase: bcf_10205.
(6) 4-Hydroxy-2-oxopentanoate <=> Pyruvate + Acetaldehyde. Acetaldehyde + Pyruvate <=> 4-Hydroxy-2-oxopentanoate (R00750, EC 4.1.3.39). Catalysed by 4-hydroxy 2-oxovalerate aldolase: bcf_10215.
(7) Acetaldehyde <=> Acetyl-CoA. Acetaldehyde + CoA + NAD+ <=> Acetyl-CoA + NADH + H+ (R00228, EC 1.2.1.10). Catalysed by acetaldehyde dehydrogenase / alcohol dehydrogenase: bcf_21740; acetaldehyde dehydrogenase: bcf_10210.
(8) New starting compound: 4-Methylcatechol <=> 2-Hydroxy-5-methyl-cis,cis-muconic semialdehyde. 4-Methylcatechol + Oxygen <=> 2-Hydroxy-5-methyl-cis,cis-muconic semialdehyde (R05295, EC 1.13.11.2). Catalysed by catechol 2,3-dioxygenase: bcf_17400, bcf_21685.
(9) 2-Hydroxy-5-methyl-cis,cis-muconic semialdehyde <=> 2-Hydroxy-5-methyl-cis,cis-muconate. 2-Hydroxy-5-methyl-cis,cis-muconic semialdehyde + NAD+ + H2O <=> 2-Hydroxy-5-methyl-cis,cis-muconate + NADH + H+ (R05353, EC 1.2.1.85). Catalysed by aminomuconate-semialdehyde/2-hydroxymuconate-6-semialdehyde dehydrogenase: bcf_10200.
(10) 2-Hydroxy-5-methyl-cis,cis-muconate <=> 2-Oxo-5-methyl-cis-muconate (R05389, EC 5.3.2.6). Catalysed by 4-oxalocrotonate tautomerase: bcf_10225, bcf_27000.
(11) 2-Oxo-5-methyl-cis-muconate <=> 2-Hydroxy-cis-hex-2,4-dienoate. 2-Oxo-5-methyl-cis-muconate <=> 2-Hydroxy-cis-hex-2,4-dienoate + CO2 (R05374, EC 4.1.1.77). Catalysed by 2-oxo-3-hexenedioate decarboxylase: bcf_10220.
(12) 2-Hydroxy-cis-hex-2,4-dienoate <=> 4-Hydroxy-2-oxohexanoic acid. Reaction R05864. No gene is listed for this step.
(13) 4-Hydroxy-2-oxohexanoic acid <=> Pyruvate + Propanal. Reaction R05298. No gene is listed for this step.
(14) Propanal <=> Propanoyl-CoA. Reaction R09097. No gene is listed for this step.

## Methylcitrate cycle (module M00982, complete in this genome)
(1) Oxaloacetate + Propanoyl-CoA <=> 2-Methylcitrate. 2-Methylcitrate + CoA <=> Propanoyl-CoA + Oxaloacetate + H2O (R00931, EC 2.3.3.5). Catalysed by 2-methylcitrate synthase: bcf_23010.
(2) 2-Methylcitrate <=> 2-Methyl-trans-aconitate. Reaction R11263. No gene is listed for this step.
(3) 2-Methyl-trans-aconitate <=> (Z)-But-2-ene-1,2,3-tricarboxylate. Reaction R11264. No gene is listed for this step.
- Alternative to steps 2-3: 2-Methylcitrate <=> (Z)-But-2-ene-1,2,3-tricarboxylate. 2-Methylcitrate <=> (Z)-But-2-ene-1,2,3-tricarboxylate + H2O (R04424, EC 4.2.1.79). Catalysed by 2-methylcitrate dehydratase: bcf_11700.
(4) (Z)-But-2-ene-1,2,3-tricarboxylate <=> (2S,3R)-3-Hydroxybutane-1,2,3-tricarboxylate. (2S,3R)-3-Hydroxybutane-1,2,3-tricarboxylate <=> (Z)-But-2-ene-1,2,3-tricarboxylate + H2O (R04425, EC 4.2.1.99). Catalysed by aconitate hydratase A / 2-methylisocitrate dehydratase: bcf_17940.
(5) (2S,3R)-3-Hydroxybutane-1,2,3-tricarboxylate <=> Succinate. (2S,3R)-3-Hydroxybutane-1,2,3-tricarboxylate <=> Pyruvate + Succinate (R00409, EC 4.1.3.30). Catalysed by isocitrate/methylisocitrate lyase: bcf_05675; methylisocitrate lyase: bcf_11705.
(6) Succinate <=> Fumarate. Quinone + Succinate <=> Hydroquinone + Fumarate (R02164, EC 1.3.5.1). Catalysed by succinate dehydrogenase flavoprotein subunit: bcf_22605; succinate dehydrogenase iron-sulfur subunit: bcf_22600; succinate dehydrogenase cytochrome b subunit: bcf_22610.
(7) Fumarate <=> (S)-Malate. (S)-Malate <=> Fumarate + H2O (R01082, EC 4.2.1.2). Catalysed by fumarate hydratase, class I: bcf_02370; fumarate hydratase, class II: bcf_08690.
(8) (S)-Malate <=> Oxaloacetate. (S)-Malate + NAD+ <=> Oxaloacetate + NADH + H+ (R00342, EC 1.1.1.37). Catalysed by malate dehydrogenase: bcf_23000. Alternatively: (S)-Malate + Quinone <=> Oxaloacetate + Hydroquinone (R00361, EC 1.1.5.4). Catalysed by malate dehydrogenase (quinone): bcf_14505.

## Phosphate acetyltransferase-acetate kinase pathway, acetyl-CoA => acetate (module M00579, complete in this genome)
(1) Acetyl-CoA <=> Acetyl phosphate. Acetyl-CoA + Orthophosphate <=> CoA + Acetyl phosphate (R00230, EC 2.3.1.8). Catalysed by phosphate acetyltransferase: bcf_27050.
(2) Acetyl phosphate <=> Acetate. ATP + Acetate <=> ADP + Acetyl phosphate (R00315, EC 2.7.2.1). Catalysed by acetate kinase: bcf_23265.

## Reductive pentose phosphate cycle (Calvin cycle) (module M00165, partly present)
(1) CO2 + D-Ribulose 1,5-bisphosphate <=> 3-Phospho-D-glycerate. Reaction R00024. No gene is listed for this step.
(2) 3-Phospho-D-glycerate <=> 3-Phospho-D-glyceroyl phosphate. ATP + 3-Phospho-D-glycerate <=> ADP + 3-Phospho-D-glyceroyl phosphate (R01512, EC 2.7.2.3). Catalysed by phosphoglycerate kinase: bcf_25620.
(3) 3-Phospho-D-glyceroyl phosphate <=> D-Glyceraldehyde 3-phosphate. D-Glyceraldehyde 3-phosphate + Orthophosphate + NAD+ <=> 3-Phospho-D-glyceroyl phosphate + NADH + H+ (R01061, EC 1.2.1.12, 1.2.1.59). Catalysed by glyceraldehyde 3-phosphate dehydrogenase (phosphorylating): bcf_25625; glyceraldehyde-3-phosphate dehydrogenase (NAD(P)+) (phosphorylating): bcf_22955. Alternatively: D-Glyceraldehyde 3-phosphate + Orthophosphate + NADP+ <=> 3-Phospho-D-glyceroyl phosphate + NADPH + H+ (R01063, EC 1.2.1.59). Catalysed by glyceraldehyde-3-phosphate dehydrogenase (NAD(P)+) (phosphorylating): bcf_22955.
(4) D-Glyceraldehyde 3-phosphate <=> Glycerone phosphate (R01015, EC 5.3.1.1). Catalysed by triosephosphate isomerase (TIM): bcf_25615.
(5) D-Glyceraldehyde 3-phosphate + Glycerone phosphate <=> D-Fructose 1,6-bisphosphate. D-Fructose 1,6-bisphosphate <=> Glycerone phosphate + D-Glyceraldehyde 3-phosphate (R01068, EC 4.1.2.13). Catalysed by fructose-bisphosphate aldolase, class II: bcf_12600, bcf_26780.
(6) D-Fructose 1,6-bisphosphate <=> D-Fructose 6-phosphate. D-Fructose 1,6-bisphosphate + H2O <=> D-Fructose 6-phosphate + Orthophosphate (R00762, EC 3.1.3.11). Catalysed by fructose-1,6-bisphosphatase II: bcf_24855, bcf_26770.
(7) D-Fructose 6-phosphate + D-Glyceraldehyde 3-phosphate <=> D-Erythrose 4-phosphate + D-Xylulose 5-phosphate. Reaction R01067 (bcf_16735, bcf_18295), as in step 8 of module M00004.
(8) D-Erythrose 4-phosphate + Glycerone phosphate <=> Sedoheptulose 1,7-bisphosphate. Sedoheptulose 1,7-bisphosphate <=> Glycerone phosphate + D-Erythrose 4-phosphate (R01829, EC 4.1.2.13). Catalysed by fructose-bisphosphate aldolase, class II: bcf_12600, bcf_26780.
(9) From the product of step 7: D-Erythrose 4-phosphate + D-Fructose 6-phosphate <=> Sedoheptulose 7-phosphate + D-Glyceraldehyde 3-phosphate. Reaction R08575 (bcf_03440, bcf_16725), as in step 7 of module M00004.
(10) From the product of step 8: Sedoheptulose 1,7-bisphosphate <=> Sedoheptulose 7-phosphate. Reaction R01845. No gene is listed for this step.
(11) Sedoheptulose 7-phosphate + D-Glyceraldehyde 3-phosphate <=> D-Ribose 5-phosphate + D-Xylulose 5-phosphate. Reaction R01641 (bcf_16735, bcf_18295), as in step 6 of module M00004.
(12) D-Ribose 5-phosphate <=> D-Ribulose 5-phosphate. Reaction R01056 (bcf_13670, bcf_26680), as in step 5 of module M00004.
(13) From the product of step 11: D-Xylulose 5-phosphate <=> D-Ribulose 5-phosphate. Reaction R01529 (bcf_19170), as in step 4 of module M00004.
(14) D-Ribulose 5-phosphate <=> D-Ribulose 1,5-bisphosphate. Reaction R01523. No gene is listed for this step.

## Reductive citrate cycle (Arnon-Buchanan cycle) (module M00173, partly present)
(1) Acetyl-CoA <=> Pyruvate. 2 Reduced ferredoxin + Acetyl-CoA + CO2 + 2 H+ <=> 2 Oxidized ferredoxin + Pyruvate + CoA (R01196, EC 1.2.7.11). Catalysed by 2-oxoglutarate/2-oxoacid ferredoxin oxidoreductase subunit alpha: bcf_18725; 2-oxoglutarate/2-oxoacid ferredoxin oxidoreductase subunit beta: bcf_18720.
(2) Pyruvate <=> Phosphoenolpyruvate. Reaction R00199 or R00206. No gene is listed for this step.
(3) Phosphoenolpyruvate <=> Oxaloacetate. Reaction R00345. No gene is listed for this step.
- Alternative to steps 2-3: Pyruvate <=> Oxaloacetate. ATP + Pyruvate + HCO3- <=> ADP + Orthophosphate + Oxaloacetate (R00344, EC 6.4.1.1). Catalysed by pyruvate carboxylase: bcf_19610.
(4) Oxaloacetate <=> (S)-Malate. Reaction R00342 (bcf_23000), as in step 8 of module M00982.
(5) (S)-Malate <=> Fumarate. Reaction R01082 (bcf_02370, bcf_08690), as in step 7 of module M00982.
(6) Fumarate <=> Succinate. Reaction R02164 (bcf_22605, bcf_22600, bcf_22610), as in step 6 of module M00982.
(7) Succinate <=> Succinyl-CoA. ATP + Succinate + CoA <=> ADP + Orthophosphate + Succinyl-CoA (R00405, EC 6.2.1.5). Catalysed by succinyl-CoA synthetase alpha subunit: bcf_19045; succinyl-CoA synthetase beta subunit: bcf_19050.
(8) Succinyl-CoA <=> 2-Oxoglutarate. 2 Reduced ferredoxin + Succinyl-CoA + CO2 + 2 H+ <=> 2 Oxidized ferredoxin + 2-Oxoglutarate + CoA (R01197, EC 1.2.7.11, 1.2.7.3). Catalysed by 2-oxoglutarate/2-oxoacid ferredoxin oxidoreductase subunit alpha: bcf_18725; 2-oxoglutarate/2-oxoacid ferredoxin oxidoreductase subunit beta: bcf_18720.
(9) 2-Oxoglutarate <=> Isocitrate. Isocitrate + NADP+ <=> 2-Oxoglutarate + CO2 + NADPH + H+ (R00267, EC 1.1.1.42). Catalysed by isocitrate dehydrogenase: bcf_23005.
(10) Isocitrate <=> cis-Aconitate. Isocitrate <=> cis-Aconitate + H2O (R01900, EC 4.2.1.3). Catalysed by aconitate hydratase: bcf_17940.
(11) cis-Aconitate <=> Citrate. Citrate <=> cis-Aconitate + H2O (R01325, EC 4.2.1.3). Catalysed by aconitate hydratase: bcf_17940.
(12) Citrate <=> (3S)-Citryl-CoA. Reaction R01322. No gene is listed for this step.
(13) (3S)-Citryl-CoA <=> Oxaloacetate + Acetyl-CoA. Reaction R00354. No gene is listed for this step.

## Assimilatory sulfate reduction, sulfate => H2S (module M00176, partly present)
(1) Sulfate <=> Adenylyl sulfate. ATP + Sulfate <=> Diphosphate + Adenylyl sulfate (R00529, EC 2.7.7.4). Catalysed by sulfate adenylyltransferase: bcf_07200.
(2) Adenylyl sulfate <=> 3'-Phosphoadenylyl sulfate. ATP + Adenylyl sulfate <=> ADP + 3'-Phosphoadenylyl sulfate (R00509, EC 2.7.1.25). Catalysed by adenylylsulfate kinase: bcf_07205.
(3) 3'-Phosphoadenylyl sulfate <=> Sulfite. Thioredoxin + 3'-Phosphoadenylyl sulfate <=> Thioredoxin disulfide + Sulfite + Adenosine 3',5'-bisphosphate (R02021, EC 1.8.4.8). Catalysed by phosphoadenosine phosphosulfate reductase: bcf_07195.
(4) Sulfite <=> Hydrogen sulfide. Hydrogen sulfide + 3 NADP+ + 3 H2O <=> Sulfite + 3 NADPH + 3 H+ (R00858, EC 1.8.1.2). Catalysed by sulfite reductase (NADPH) flavoprotein alpha-component: bcf_23865.

## Assimilatory nitrate reduction, nitrate => ammonia (module M00531, partly present)
(1) Nitrate <=> Nitrite. Nitrite + Acceptor + H2O <=> Nitrate + Reduced acceptor (R00798, EC 1.7.99.-). Catalysed by nitrate reductase / nitrite oxidoreductase, alpha subunit: bcf_10505; nitrate reductase / nitrite oxidoreductase, beta subunit: bcf_10510; nitrate reductase gamma subunit: bcf_10520.
(2) Nitrite <=> Ammonia. Ammonia + 2 H2O + 6 Oxidized ferredoxin <=> Nitrite + 6 Reduced ferredoxin + 6 H+ (R00790, EC 1.7.7.1). Catalysed by ferredoxin-nitrite reductase: bcf_07210. Alternatively: Ammonia + 3 NAD+ + 2 H2O <=> Nitrite + 3 NADH + 3 H+ (R00787, EC 1.7.1.4). Catalysed by nitrite reductase [NAD(P)H] small subunit: bcf_10585; nitrite reductase [NAD(P)H] large subunit: bcf_10590. Alternatively: Ammonia + 3 NADP+ + 2 H2O <=> Nitrite + 3 NADPH + 3 H+ (R00789, EC 1.7.1.4). Catalysed by nitrite reductase [NAD(P)H] small subunit: bcf_10585; nitrite reductase [NAD(P)H] large subunit: bcf_10590.

## Ectoine biosynthesis, aspartate => ectoine (module M00033, partly present)
(1) L-Aspartate <=> 4-Phospho-L-aspartate. ATP + L-Aspartate <=> ADP + 4-Phospho-L-aspartate (R00480, EC 2.7.2.4). Catalysed by aspartate kinase: bcf_08880, bcf_18860.
(2) 4-Phospho-L-aspartate <=> L-Aspartate 4-semialdehyde. L-Aspartate 4-semialdehyde + Orthophosphate + NADP+ <=> 4-Phospho-L-aspartate + NADPH + H+ (R02291, EC 1.2.1.11). Catalysed by aspartate-semialdehyde dehydrogenase: bcf_12090, bcf_18865.
(3) L-Aspartate 4-semialdehyde <=> L-2,4-Diaminobutanoate. L-Glutamate + L-Aspartate 4-semialdehyde <=> 2-Oxoglutarate + L-2,4-Diaminobutanoate (R06977, EC 2.6.1.76). Catalysed by diaminobutyrate-2-oxoglutarate transaminase: bcf_16120.
(4) L-2,4-Diaminobutanoate <=> N(gamma)-Acetyldiaminobutyrate. Reaction R06978. No gene is listed for this step.
(5) N(gamma)-Acetyldiaminobutyrate <=> Ectoine. Reaction R06979. No gene is listed for this step.

## Further reactions
- Acetyl-CoA <=> Malonyl-CoA. ATP + Acetyl-CoA + HCO3- <=> ADP + Orthophosphate + Malonyl-CoA (R00742, EC 6.4.1.2). Catalysed by acetyl-CoA carboxylase, biotin carboxylase subunit: bcf_12755, bcf_20795; acetyl-CoA carboxylase carboxyl transferase subunit alpha: bcf_23040; acetyl-CoA carboxylase carboxyl transferase subunit beta: bcf_23045.
- Propenoyl-CoA <=> Propanoyl-CoA. Propanoyl-CoA + NADP+ <=> Propenoyl-CoA + NADPH + H+ (R00919, EC 1.3.1.-). Catalysed by acrylyl-CoA reductase (NADPH): bcf_04110.
- (S)-Methylmalonyl-CoA <=> (R)-Methylmalonyl-CoA. (R)-Methylmalonyl-CoA <=> (S)-Methylmalonyl-CoA (R02765, EC 5.1.99.1). Catalysed by methylmalonyl-CoA/ethylmalonyl-CoA epimerase: bcf_09410.
- Crotonoyl-CoA <=> (S)-3-Hydroxybutanoyl-CoA. (S)-3-Hydroxybutanoyl-CoA <=> Crotonoyl-CoA + H2O (R03026, EC 4.2.1.17). Catalysed by enoyl-CoA hydratase: bcf_22640.
- (S)-3-Hydroxybutanoyl-CoA <=> Acetoacetyl-CoA. (S)-3-Hydroxybutanoyl-CoA + NAD+ <=> Acetoacetyl-CoA + NADH + H+ (R01975, EC 1.1.1.35). Catalysed by 3-hydroxyacyl-CoA dehydrogenase: bcf_25130.
- Acetoacetyl-CoA <=> Acetyl-CoA. 2 Acetyl-CoA <=> CoA + Acetoacetyl-CoA (R00238, EC 2.3.1.16, 2.3.1.9). Catalysed by acetyl-CoA C-acetyltransferase: bcf_17995, bcf_20010, bcf_26830; acetyl-CoA acyltransferase: bcf_25125.
- Acetoacetyl-CoA <=> (R)-3-Hydroxybutanoyl-CoA. (R)-3-Hydroxybutanoyl-CoA + NADP+ <=> Acetoacetyl-CoA + NADPH + H+ (R01977, EC 1.1.1.36). Catalysed by acetoacetyl-CoA reductase: bcf_06665.
- (R)-3-Hydroxybutanoyl-CoA <=> Crotonoyl-CoA. (R)-3-Hydroxybutanoyl-CoA <=> Crotonoyl-CoA + H2O (R03027, EC 4.2.1.55). Catalysed by 3-hydroxybutyryl-CoA dehydratase: bcf_06645, bcf_09505.
- (2S)-Ethylmalonyl-CoA <=> (2R)-Ethylmalonyl-CoA (R09979, EC 5.1.99.1). Catalysed by methylmalonyl-CoA/ethylmalonyl-CoA epimerase: bcf_09410.
- Oxaloacetate + Acetyl-CoA <=> Citrate. Citrate + CoA <=> Acetyl-CoA + H2O + Oxaloacetate (R00351, EC 2.3.3.1, 2.3.3.5). Catalysed by citrate synthase: bcf_11695, bcf_23010.
- Isocitrate <=> Oxalosuccinate. Isocitrate + NADP+ <=> Oxalosuccinate + NADPH + H+ (R01899, EC 1.1.1.42). Catalysed by isocitrate dehydrogenase: bcf_23005.
- Oxalosuccinate <=> 2-Oxoglutarate. Oxalosuccinate <=> 2-Oxoglutarate + CO2 (R00268, EC 1.1.1.42). Catalysed by isocitrate dehydrogenase: bcf_23005.
- 2-Oxoglutarate <=> L-Glutamate. L-Glutamate + NADP+ + H2O <=> 2-Oxoglutarate + Ammonia + NADPH + H+ (R00248, EC 1.4.1.13). Catalysed by glutamate synthase (NADPH) large chain: bcf_02595.
- 5-Aminopentanoate <=> 5-Oxopentanoate. 5-Aminopentanoate + 2-Oxoglutarate <=> 5-Oxopentanoate + L-Glutamate (R02274, EC 2.6.1.48). Catalysed by 4-aminobutyrate aminotransferase / (S)-3-amino-2-methylpropionate transaminase / 5-aminovalerate transaminase: bcf_01850.
- 5-Oxopentanoate <=> Glutarate. 5-Oxopentanoate + NAD+ + H2O <=> Glutarate + NADH + H+ (R02401, EC 1.2.1.20). Catalysed by succinate-semialdehyde dehydrogenase / glutarate-semialdehyde dehydrogenase: bcf_01860.
- L-Lysine <=> D-Lysine (R00460, EC 5.1.1.10). Catalysed by amino-acid racemase: bcf_11150, bcf_23850.
- Glycine <=> L-Serine. 5,10-Methylenetetrahydrofolate + Glycine + H2O <=> Tetrahydrofolate + L-Serine (R00945, EC 2.1.2.1). Catalysed by glycine hydroxymethyltransferase: bcf_26670.
- Hydroxypyruvate <=> D-Glycerate. D-Glycerate + NAD+ <=> Hydroxypyruvate + NADH + H+ (R01388, EC 1.1.1.81). Catalysed by glyoxylate/hydroxypyruvate/2-ketogluconate reductase: bcf_24585.
- D-Glycerate <=> 2-Phospho-D-glycerate. D-Glycerate + ATP <=> 2-Phospho-D-glycerate + ADP (R08572, EC 2.7.1.165). Catalysed by glycerate 2-kinase: bcf_00950, bcf_11085.
- 2-Phospho-D-glycerate <=> Phosphoenolpyruvate. 2-Phospho-D-glycerate <=> Phosphoenolpyruvate + H2O (R00658, EC 4.2.1.11). Catalysed by enolase 1/2/3: bcf_25605.
- (3S)-3-Hydroxyadipyl-CoA <=> 3-Oxoadipyl-CoA. (3S)-3-Hydroxyadipyl-CoA + NAD+ <=> 3-Oxoadipyl-CoA + NADH + H+ (R06941, EC 1.1.1.157). Catalysed by 3-hydroxybutyryl-CoA dehydrogenase: bcf_26825.
- 3-Oxoadipyl-CoA <=> Succinyl-CoA. Succinyl-CoA + Acetyl-CoA <=> CoA + 3-Oxoadipyl-CoA (R00829, EC 2.3.1.16). Catalysed by acetyl-CoA acyltransferase: bcf_25125.
- Acetate <=> Acetyl-CoA. ATP + Acetate + CoA <=> AMP + Diphosphate + Acetyl-CoA (R00235, EC 6.2.1.1). Catalysed by acetyl-CoA synthetase: bcf_12780, bcf_23305, bcf_23405.
- Formate + Tetrahydrofolate <=> 10-Formyltetrahydrofolate. Tetrahydrofolate + Formate + ATP <=> ADP + Orthophosphate + 10-Formyltetrahydrofolate (R00943, EC 6.3.4.3). Catalysed by formate--tetrahydrofolate ligase: bcf_10415.
- 10-Formyltetrahydrofolate <=> 5,10-Methenyltetrahydrofolate. 5,10-Methenyltetrahydrofolate + H2O <=> 10-Formyltetrahydrofolate + H+ (R01655, EC 3.5.4.9). Catalysed by methylenetetrahydrofolate dehydrogenase (NADP+) / methenyltetrahydrofolate cyclohydrolase: bcf_20780.
- 5,10-Methenyltetrahydrofolate <=> 5,10-Methylenetetrahydrofolate. 5,10-Methylenetetrahydrofolate + NADP+ <=> 5,10-Methenyltetrahydrofolate + NADPH (R01220, EC 1.5.1.5). Catalysed by methylenetetrahydrofolate dehydrogenase (NADP+) / methenyltetrahydrofolate cyclohydrolase: bcf_20780.
- 5,10-Methylenetetrahydrofolate <=> 5-Methyltetrahydrofolate. 5-Methyltetrahydrofolate + NAD+ <=> 5,10-Methylenetetrahydrofolate + NADH + H+ (R07168, EC 1.5.1.54). Catalysed by methionine synthase / methylenetetrahydrofolate reductase (NADH): bcf_21155.
- (2R)-3-Sulfolactate <=> 3-Sulfopyruvate. (2R)-3-Sulfolactate + NAD+ <=> 3-Sulfopyruvate + NADH + H+ (R07136, EC 1.1.1.37). Catalysed by malate dehydrogenase: bcf_23000.
- 2-Dehydro-3-deoxy-D-gluconate <=> 2-Dehydro-3-deoxy-6-phospho-D-gluconate. ATP + 2-Dehydro-3-deoxy-D-gluconate <=> ADP + 2-Dehydro-3-deoxy-6-phospho-D-gluconate (R01541, EC 2.7.1.45). Catalysed by 2-dehydro-3-deoxygluconokinase: bcf_24290.
- 3-Oxopropanoate <=> Acetyl-CoA. 3-Oxopropanoate + CoA + NAD+ <=> Acetyl-CoA + CO2 + NADH + H+ (R00705, EC 1.2.1.18, 1.2.1.27). Catalysed by malonate-semialdehyde dehydrogenase (acetylating) / methylmalonate-semialdehyde dehydrogenase: bcf_11725, bcf_12585.
- 3-Oxopropanoate <=> Acetyl-CoA. 3-Oxopropanoate + CoA + NADP+ <=> Acetyl-CoA + CO2 + NADPH + H+ (R00706, EC 1.2.1.18). Catalysed by malonate-semialdehyde dehydrogenase (acetylating) / methylmalonate-semialdehyde dehydrogenase: bcf_11725, bcf_12585.
- Glycerone <=> Glycerone phosphate. ATP + Glycerone <=> ADP + Glycerone phosphate (R01011, EC 2.7.1.29). Catalysed by triose/dihydroxyacetone kinase / FAD-AMP lyase (cyclizing): bcf_04880.
- D-Fructose 6-phosphate <=> D-Fructose 1,6-bisphosphate. ATP + D-Fructose 6-phosphate <=> ADP + D-Fructose 1,6-bisphosphate (R00756, EC 2.7.1.11). Catalysed by 6-phosphofructokinase 1: bcf_23035.
- Oxaloacetate <=> Phosphoenolpyruvate. ATP + Oxaloacetate <=> ADP + Phosphoenolpyruvate + CO2 (R00341, EC 4.1.1.49). Catalysed by phosphoenolpyruvate carboxykinase (ATP): bcf_23925.
- Nitrate <=> Nitrite. Nitrate + Hydroquinone <=> Nitrite + Quinone + H2O (R09497, EC 1.7.5.1). Catalysed by nitrate reductase / nitrite oxidoreductase, alpha subunit: bcf_10505; nitrate reductase / nitrite oxidoreductase, beta subunit: bcf_10510; nitrate reductase gamma subunit: bcf_10520.
- Thiosulfate <=> Tetrathionate. 2 Thiosulfate + Decylubiquinone <=> Tetrathionate + Decylubiquinol (R07177, EC 1.8.5.2). Catalysed by thiosulfate dehydrogenase (quinone) large subunit: bcf_01020, bcf_21635.
- Acetaldehyde <=> Acetate. Acetaldehyde + NAD+ + H2O <=> Acetate + NADH + H+ (R00710, EC 1.2.1.3). Catalysed by aldehyde dehydrogenase (NAD+): bcf_06510, bcf_13855, bcf_17615.
- Glycolate <=> Glyoxylate. Glycolate + NADP+ <=> Glyoxylate + NADPH + H+ (R00465, EC 1.1.1.79). Catalysed by glyoxylate/hydroxypyruvate/2-ketogluconate reductase: bcf_24585.
- Glycolate <=> Glyoxylate. Glycolate + Oxygen <=> Glyoxylate + Hydrogen peroxide (R00475, EC 1.1.3.15). Catalysed by glycolate dehydrogenase FAD-linked subunit: bcf_06570; glycolate dehydrogenase iron-sulfur subunit: bcf_06565.
- Glycolate <=> Glyoxylate. Glycolate + Acceptor <=> Glyoxylate + Reduced acceptor (R00476, EC 1.1.99.14). Catalysed by glycolate dehydrogenase FAD-linked subunit: bcf_06570; glycolate dehydrogenase iron-sulfur subunit: bcf_06565.
- Succinate <=> Succinyl-CoA. Succinyl-CoA + Acetate <=> Acetyl-CoA + Succinate (R10343, EC 2.8.3.18). Catalysed by succinyl-CoA:acetate CoA-transferase: bcf_09130.
